One subsystem of GFM_TBhypometabat9906_SEED_model (celawson87/reverseEcology), a genome-scale metabolic model of an organism or community that the file does not name: 4 reactions and 4 genes.
The model file names no subsystems; reactions are grouped by the subsystem or pathway that their identifiers have in BiGG, VMH, KEGG or MetaCyc, so a group may be only a fragment of its pathway.

- UDP-N-acetylglucosamine <=> UDP-N-acetyl-D-galactosamine in the cytosol_0. UDP-N-acetyl-D-glucosamine 4-epimerase (EC 5.1.3.7), encoded by kb|g.234916.CDS.274.
- D-Glucosamine1-phosphate <=> D-Glucosamine phosphate in the cytosol_0. D-Glucosamine 1-phosphate 1,6-phosphomutase (EC 5.4.2.2), encoded by kb|g.234916.CDS.563.
- H2O + D-Glucosamine phosphate => NH3 + D-fructose-6-phosphate in the cytosol_0. D-Glucosamine-6-phosphate ketol-isomerase(deaminating) (EC 3.5.99.6), encoded by kb|g.234916.CDS.565.
- UDP-MurNAc + NADP <=> UDP-N-acetylglucosamine enolpyruvate + H+ + NADPH in the cytosol_0. UDP-N-acetylmuramate:NADP+ oxidoreductase (EC 1.1.1.158), encoded by kb|g.234916.CDS.131.

Genes: kb|g.234916.CDS.274, kb|g.234916.CDS.563, kb|g.234916.CDS.565, kb|g.234916.CDS.131

Subsystem: Amino sugar and nucleotide sugar metabolism